Pathway: RNA polymerase - Rhodococcus sp. PAMC28705
KEGG pathway rhpm03020
Organism: Rhodococcus sp. PAMC28705 (Prokaryotes > Bacteria > Actinomycetota > Rhodococcus)
Projected from a reference pathway through KEGG orthologs, so not all of it need apply to this organism.
Only part of this genome's gene assignments is listed here.
Class: Genetic Information Processing > Transcription

Genes
rpoB (E5769_21185): DNA-directed RNA polymerase subunit beta [K03043; EC 2.7.7.6]
